One subsystem of SRR9220717.asm1 (Gibbons-Lab/2021_microbiome_course_data), a genome-scale metabolic model of an organism or community that the file does not name: 7 reactions and 12 genes.
The model file names no subsystems; reactions are grouped by the subsystem or pathway that their identifiers have in BiGG, VMH, KEGG or MetaCyc, so a group may be only a fragment of its pathway.

reaction | equation | compartment | EC | gene rule | PMID
1,3-propanediol dehydrogenase | 3-Hydroxypropanal + H+ + NADH ⇌ 1,3-Propanediol + NAD+ | cytosol | 1.1.1.202 | k141_41_45 | -
Glycerol-3-phosphate dehydrogenase (FAD) | FAD + Glycerol 3-phosphate ⇌ Dihydroxyacetone phosphate + FADH2 | cytosol | 1.1.5.3, 1.1.99.5 | k141_48_131 | -
Isobutyryl-CoA mutase | Butanoyl-CoA ⇌ Isobutyryl-CoA | cytosol | 5.4.99.13 | k141_141_67 | -
Inositol 2-dehydrogenase | Myo-Inositol + NAD+ → 2-Inosose + H+ + NADH | cytosol | 1.1.1.18 | k141_215_13 | -
3-oxoacid CoA-transferase (Succinyl-CoA: acetoacetate) | Acetoacetate + Succinyl-CoA ⇌ Acetoacetyl-CoA + Succinate | cytosol | 2.8.3.5 | k141_138_155 or k141_141_64 or (k141_138_154 and k141_138_155) | -
Fumarate reductase / succinate dehydrogenase (irreversible) (periplasmic, membrane potential dissipating) | 2 H+ [periplasm] + Menaquinone 8 [cytosol] + Succinate [cytosol] → Fumarate [cytosol] + 2 H+ [cytosol] + Menaquinol 8 [cytosol] | several | - | k141_212_29 | -
Pyruvate,phosphate dikinase. | ATP + Phosphate + Pyruvate → AMP + H+ + Phosphoenolpyruvate + Diphosphate | cytosol | 2.7.9.1 | k141_102_83 or k141_136_14 or k141_141_172 or k141_215_92 | -

Subsystem: Central Metabolism